AGORA2 Acinetobacter baumannii NIPH 290: Folate metabolism
Organism: Acinetobacter baumannii NIPH 290
24 reactions and 21 genes.

reaction | equation | compartment | EC | gene rule | PMID
4-amino-4-deoxychorismate synthase | chorismate + L-glutamine → 4-amino-4-deoxychorismate + L-glutamate | cytosol | 2.6.1.85 | 1217631.3.1176_21.peg or 1217631.3.3078_22.peg | -
4-aminobenzoate synthase | 4-amino-4-deoxychorismate → 4-Aminobenzoate + H+ + Pyruvate | cytosol | 4.1.3.38 | 1217631.3.991.peg | -
dihydropteroate synthase | 2-Amino-4-hydroxy-6-hydroxymethyl-7,8-dihydropteridine + 4-Aminobenzoate → Dihydropteroate + H2O | cytosol | 2.5.1.15 | F914_RS09570 | -
dihydrofolate synthase | ATP + Dihydropteroate + L-glutamate → ADP + 7,8-Dihydrofolate + H+ + phosphate | cytosol | 6.3.2.12 | 1217631.3.603_11_19.peg | -
dihydrofolate reductase | 7,8-Dihydrofolate + NADP+ ⇌ Folate + NADPH | cytosol | 1.5.1.3 | F914_RS21230 | -
Dihydrofolate Reductase | 7,8-Dihydrofolate + H+ + NADPH ⇌ NADP+ + 5,6,7,8-Tetrahydrofolate | cytosol | 1.5.1.3 | 1217631.3.3259_12.peg | -
TetrahydrofolateL-glutamate gamma-ligase (ADP-forming) | ATP + L-glutamate + 5,6,7,8-Tetrahydrofolate → ADP + H+ + phosphate + Tetrahydrofolyl-[Glu](2) | cytosol | 6.3.2.17 | 1217631.3.603_11_19.peg | -
dihydropteroate synthase | 2-Amino-4-hydroxy-6-hydroxymethyl-7,8-dihydropteridine diphosphate + 4-Aminobenzoate → Dihydropteroate + Diphosphate | cytosol | 2.5.1.15 | 1217631.3.3529.peg or 1217631.3.865.peg | -
Folylpolyglutamate Synthetase (10Fthf) | 10-Formyltetrahydrofolate + ATP + 4 L-glutamate → 10-formyltetrahydrofolate-[Glu](5) + ADP + 3 H2O + H+ + phosphate | cytosol | 6.3.2.17 | F914_RS08260 and F914_RS08260 | -
alkaline phosphatase (Dihydroneopterin) | 7,8-dihydroneopterin 3-triphosphate(4-) + 3 H2O → Dihydroneopterin + 2 H+ + 3 phosphate | cytosol | 3.1.3.1 | F914_RS21195 | -
dihydroneopterin aldolase | Dihydroneopterin → 2-Amino-4-hydroxy-6-hydroxymethyl-7,8-dihydropteridine + glycolaldehyde | cytosol | 4.1.2.25 | 1217631.3.1533_7.peg | -
2-amino-4-hydroxy-6-hydroxymethyldihydropteridine diphosphokinase | 2-Amino-4-hydroxy-6-hydroxymethyl-7,8-dihydropteridine + ATP → 2-Amino-4-hydroxy-6-hydroxymethyl-7,8-dihydropteridine diphosphate + AMP + H+ | cytosol | 2.7.6.3 | 1217631.3.1534.peg or 1217631.3.3127.peg | -
Meso-diaminopimelate D-dehydrogenase | meso-2,6-Diaminoheptanedioate + H2O + NADP+ ⇌ H+ + L-2-Amino-6-oxopimelate + NADPH + Ammonium | cytosol | 1.4.1.16 | 1217631.3.917.peg | -
Dihydroneopterin triphosphate pyrophosphatase | 7,8-dihydroneopterin 3-triphosphate(4-) + H2O → Dihydroneopterin monophosphate + H+ + Diphosphate | cytosol | 3.6.1.- | - | -
Dihydroneopterin monophosphate dephosphorylase | Dihydroneopterin monophosphate + H2O → Dihydroneopterin + phosphate | cytosol | 3.6.1.- | - | -
5-Formethyltetrahydrofolate Cyclo-Ligase | 5-formyltetrahydrofolate(2-) + ATP → ADP + 5,10-Methenyltetrahydrofolate + phosphate | cytosol | 6.3.3.2 | F914_RS18160 | -
Methenyltetrahydrofolate Cyclohydrolase | H2O + 5,10-Methenyltetrahydrofolate ⇌ 10-Formyltetrahydrofolate + H+ | cytosol | 3.5.4.9 | F914_RS09605 and F914_RS09605 | -
formyltetrahydrofolate deformylase | 10-Formyltetrahydrofolate + H2O → Formate + H+ + 5,6,7,8-Tetrahydrofolate | cytosol | 3.5.1.10 | F914_RS21260 | -
Methylenetetrahydrofolate Dehydrogenase (NADP) | 5,10-Methylenetetrahydrofolate + NADP+ ⇌ 5,10-Methenyltetrahydrofolate + NADPH | cytosol | 1.5.1.5 | F914_RS09605 and F914_RS09605 | -
methylenetetrahydrofolate reductase NADPH2 | 5-Methyltetrahydrofolate + NADP+ ⇌ 2 H+ + 5,10-Methylenetetrahydrofolate + NADPH | cytosol | 1.5.1.20 | F914_RS11155 or F914_RS14560 | -
GTP 7, 8-8, 9-Dihydrolase | GTP + H2O → Formamidopyrimidine nucleoside triphosphate | cytosol | 3.5.4.16 | F914_RS11015 | -
Formamidopyrimidine Nucleoside Triphosphate 7, 8-8, 9-Dihydrolase | Formamidopyrimidine nucleoside triphosphate + H2O → 2,5-Diaminopyrimidine nucleoside triphosphate + Formate + H+ | cytosol | 3.5.4.16 | F914_RS11015 | -
GTP 7, 8-8, 9-Dihydrolase | 2,5-Diaminopyrimidine nucleoside triphosphate → 2,5-Diamino-6-(5-triphosphoryl-3,4-trihydroxy-2-oxopentyl)- amino-4-oxopyrimidine | cytosol | 3.5.4.16 | F914_RS11015 | -
2-Amino-4-Hydroxy-6- (Erythro-1, 2, 3-Trihydroxypropyl) Dihydropteridine Triphosphate 7, 8-8, 9-Dihydrolase | 7,8-dihydroneopterin 3-triphosphate(4-) + H2O → 2,5-Diamino-6-(5-triphosphoryl-3,4-trihydroxy-2-oxopentyl)- amino-4-oxopyrimidine | cytosol | 3.5.4.16 | F914_RS11015 | -

Genes: 1217631.3.991.peg, 1217631.3.1176_21.peg, 1217631.3.3078_22.peg, F914_RS21195, 1217631.3.917.peg, F914_RS21230, 1217631.3.3259_12.peg, 1217631.3.603_11_19.peg, 1217631.3.1533_7.peg, F914_RS09570, 1217631.3.3529.peg, 1217631.3.865.peg, F914_RS08260, F914_RS18160, F914_RS21260, 1217631.3.1534.peg, 1217631.3.3127.peg, F914_RS11155, F914_RS14560, F914_RS09605, F914_RS11015